One subsystem of AGORA2 Lactobacillus rhamnosus HN001, a genome-scale metabolic model of Lactobacillus rhamnosus HN001, version 2.01: 15 reactions and 17 genes.
Reactions are grouped by the subsystem they have in other AGORA2 strains.

1. 5aizc decarboxylase, EC 4.1.1.21
   5-amino-1-(5-phospho-D-ribosyl)imidazole-4-carboxylate + proton => 5-amino-1-(5-phospho-D-ribosyl)imidazole + Carbon dioxide  (cytoplasm)
   Genes: ((LRH_RS06360 or LRH_RS07880) and LRH_RS07885) or LRH_RS06360 or LRH_RS07880 or LRH_RS07885

2. 5-Hydroxyisourate amidohydrolase
   5-Hydroxyisourate + Water <=> 5-Hydroxy-2-oxo-4-ureido-2,5-dihydro-1H-imidazole-5-carboxylate + proton  (cytoplasm)
   Genes: LRH_RS06230 or WP_005685855.1 or WP_005687730.1

3. Adenosine Deaminase, EC 3.5.4.4
   Adenosine + Water + proton => Inosine + Ammonium  (cytoplasm)
   Genes: LRH_RS10840 or WP_005684668.1

4. Purine-Nucleoside Phosphorylase (Inosine), EC 2.4.2.1, 2.4.2.15
   Inosine + hydrogenphosphate <=> Hypoxanthine + alpha-D-Ribose 1-phosphate  (cytoplasm)
   Genes: LRH_RS01900 or deoD [WP_005687642.1]

5. Purine-Nucleoside Phosphorylase (Deoxyinosine), EC 2.4.2.1, 2.4.2.4
   Deoxyinosine + hydrogenphosphate <=> 2-Deoxy-D-ribose 1-phosphate + Hypoxanthine  (cytoplasm)
   Genes: LRH_RS01900 or deoD [WP_005687642.1]

6. Purine-Nucleoside Phosphorylase (Deoxyadenosine), EC 2.4.2.1
   2-deoxyadenosine + hydrogenphosphate <=> 2-Deoxy-D-ribose 1-phosphate + Adenine  (cytoplasm)
   Genes: LRH_RS01900 or deoD [WP_005687642.1]

7. Purine-Nucleoside Phosphorylase (Deoxyguanosine), EC 2.4.2.1, 2.4.2.4
   Deoxyguanosine + hydrogenphosphate <=> 2-Deoxy-D-ribose 1-phosphate + Guanine  (cytoplasm)
   Genes: LRH_RS01900 or deoD [WP_005687642.1]

8. Guanine Deaminase, EC 3.5.4.3
   Guanine + Water + proton => Ammonium + Xanthine  (cytoplasm)
   Genes: WP_005684668.1 or LRH_RS10840

9. Xanthine hydrolysis
   Water + Xanthine <=> 5-Ureido-4-imidazole carboxylate + proton  (cytoplasm)
   Genes: LRH_RS05325

10. xanthine phosphoribosyltransferase, EC 2.4.2.22, 2.4.2.8
   5-Phospho-alpha-D-ribose 1-diphosphate + Xanthine => Diphosphate + Xanthosine 5-phosphate  (cytoplasm)
   Genes: LRH_RS04330 or LRH_RS06370 or WP_005685816.1

11. Purine-Nucleoside Phosphorylase (Guanosine), EC 2.4.2.1, 2.4.2.15
   Guanosine + hydrogenphosphate <=> Guanine + alpha-D-Ribose 1-phosphate  (cytoplasm)
   Genes: LRH_RS01900 or deoD [WP_005687642.1]

12. Purine nucleoside:orthophosphate ribosyltransferase
   Nebularine + hydrogenphosphate <=> Purine + alpha-D-Ribose 1-phosphate  (cytoplasm)
   Genes: deoD [WP_005687642.1]

13. Urate-3-ribonucleoside:orthophosphate D-ribosyltransferase
   hydrogenphosphate + Urate-3-ribonucleoside <=> alpha-D-Ribose 1-phosphate + Urate  (cytoplasm)
   Genes: LRH_RS10835 or WP_005684669.1

14. adenosine hydrolase, EC 3.2.2.8
   Adenosine + Water => Adenine + D-ribose  (cytoplasm)
   Genes: LRH_RS09200

15. N-Formiminoglycine hydroxylase
   N-Formimidoylglycine <=> 4-Imidazolone + Water + proton  (cytoplasm)
   Genes: LRH_RS05325

Genes: LRH_RS06360, LRH_RS07880, LRH_RS07885, LRH_RS06230, WP_005685855.1, WP_005687730.1, LRH_RS10840, WP_005684668.1, LRH_RS09200, LRH_RS05325, deoD, LRH_RS01900, LRH_RS10835, WP_005684669.1, LRH_RS04330, LRH_RS06370, WP_005685816.1

Subsystem: Purine catabolism